One subsystem of Klebsiella_pneumoniae_MGH_78578_SEED_model (yw595/SEED), a genome-scale metabolic model of Klebsiella pneumoniae subsp. pneumoniae MGH 78578: 3 reactions and 5 genes.

1. D-Gluconate:(acceptor) 2-oxidoreductase, EC 1.1.99.3
   FAD + GLCN ⇌ 2-Dehydro-D-gluconate + FADH2  (cytosol)
   Genes: peg.2093 and peg.2094 and peg.2095

2. D-gluconate:NADP+ oxidoreductase, EC 1.1.1.215
   NADP + GLCN ⇌ NADPH + H+ + 2-Dehydro-D-gluconate  (cytosol)
   Genes: peg.1073

3. ATP:D-Gluconate 6-phosphotransferase, EC 2.7.1.12
   ATP + GLCN ⇌ ADP + 6-Phospho-D-gluconate  (cytosol)
   Genes: peg.3843

Genes: peg.2093, peg.2094, peg.2095, peg.1073, peg.3843

Subsystem: D-gluconate and ketogluconates metabolism